Cardiolipin Biosynthesis CL(12:0/i-12:0/14:0/a-17:0) (SMP0192669)

Organism: Homo sapiens
Category: Metabolite Pathway / Metabolic

Summary:
Cardiolipin (CL) is an important component of the inner mitochondrial membrane where it constitutes about 20% of the total lipid composition. It is essential for the optimal function of numerous enzymes that are involved in mitochondrial energy metabolism (Wikipedia). Cardiolipin biosynthesis occurs mainly in the mitochondria, but there also exists an alternative synthesis route for CDP-diacylglycerol that takes place in the endoplasmic reticulum. This second route may supplement this pathway. All membrane-localized enzymes are coloured dark green in the image. First, dihydroxyacetone phosphate (or glycerone phosphate) from glycolysis is used by the cytosolic enzyme glycerol-3-phosphate dehydrogenase [NAD(+)] to synthesize sn-glycerol 3-phosphate. Second, the mitochondrial outer membrane enzyme glycerol-3-phosphate acyltransferase esterifies an acyl-group to the sn-1 position of sn-glycerol 3-phosphate to form 1-acyl-sn-glycerol 3-phosphate (lysophosphatidic acid or LPA). Third, the enzyme 1-acyl-sn-glycerol-3-phosphate acyltransferase converts LPA into phosphatidic acid (PA or 1,2-diacyl-sn-glycerol 3-phosphate) by esterifying an acyl-group to the sn-2 position of the glycerol backbone. PA is then transferred to the inner mitochondrial membrane to continue cardiolipin synthesis. Fourth, magnesium-dependent phosphatidate cytidylyltransferase catalyzes the conversion of PA into CDP-diacylglycerol. Fifth, CDP-diacylglycerol--glycerol-3-phosphate 3-phosphatidyltransferase synthesizes phosphatidylglycerophosphate (PGP). Sixth, phosphatidylglycerophosphatase and protein-tyrosine phosphatase dephosphorylates PGP to form phosphatidylglycerol (PG). Last, cardiolipin synthase catalyzes the synthesis of cardiolipin by transferring a phosphatidyl group from a second CDP-diacylglycerol to PG. It requires a divalent metal cation cofactor.

Reactions among these elements:
1. Dihydroxyacetone phosphate + NADH => Glycerol 3-phosphate + NAD; catalysed by Glycerol-3-phosphate dehydrogenase [NAD(+)], cytoplasmic (GPD1)
2. Lauroyl-CoA + Glycerol 3-phosphate => Coenzyme A + LysoPA(12:0/0:0); catalysed by Glycerol-3-phosphate acyltransferase (GPAM), glycerol-3-phosphate acyltransferase

Proteins:
Glycerol-3-phosphate dehydrogenase [NAD(+)], cytoplasmic (GPD1, P21695); 1-Acyl-sn-glycerol-3-phosphate acyltransferase epsilon (AGPAT5, Q9NUQ2); Phosphatidate cytidylyltransferase 2 (CDS2, O95674); CDP-diacylglycerol--glycerol-3-phosphate 3-phosphatidyltransferase, mitochondrial (PGS1, Q32NB8); Phosphatidylglycerophosphatase and protein-tyrosine phosphatase 1 (PTPMT1, Q8WUK0); Cardiolipin synthase (CRLS1, Q9UJA2); Glycerol-3-phosphate acyltransferase

Genes in the diagram:
GPAM

Metabolites:
Coenzyme A; Cytidine monophosphate; Cytidine triphosphate; Dihydroxyacetone phosphate; Glycerol 3-phosphate; Hydrogen Ion; Isododecanoyl-CoA; Lauroyl-CoA; LysoPA(12:0/0:0); NAD; NADH; PG(16:0/16:0); Phosphate; Pyrophosphate; Water

References:
PMID 16678169, PMID 21173190, PMID 22409430, PMID 18238778, PMID 16460752, PMID 24549054, PMID 7772607, PMID 14702039, PMID 17974005